Organism: Saccharomyces cerevisiae S288C
Source: YMDB

Metabolites:
Coenzyme A; Glycerol 3-phosphate; Pyrophosphate; LPA(16:0/0:0); Cytidine triphosphate; Palmityl-CoA; Dihydroxyacetone phosphate; Cytidine monophosphate; NADPH; NADP; hexadec-2-enoyl-CoA; palmitoyl-CoA; hydron; water; phosphate; PA(16:0/16:1(9Z)); CL(14:0/16:0/16:1(11Z)/20:1(13Z)); 1-MLCL(0:0/16:0/16:0/16:0); 2-MLCL(16:0/16:0/16:0/0:0); CDP-DG(14:0/16:0); CDP-DG(16:1(11Z)/20:1(13Z)); PA(14:0/16:0); PGP(14:0/16:0); PG(14:0/16:0); Glycerone phosphate

Pathway: Cardiolipin Biosynthesis CL(14:0/16:0/16:1(11Z)/20:1(13Z)) (PW008981)